Metabolic pathways - Clostridium caseinilyticum (part 2 of 3)
KEGG pathway ccak01100
Organism: Clostridium caseinilyticum (Prokaryotes > Bacteria > Clostridia > Clostridium)
Genes are placed on KEGG's reference pathway by orthology. The organism may not use every step.
Only part of this genome's gene assignments is listed here.

Shikimate pathway, phosphoenolpyruvate + erythrose-4P => chorismate (module M00022, partly present)
Step 1: Phosphoenolpyruvate + D-Erythrose 4-phosphate <=> 2-Dehydro-3-deoxy-D-arabino-heptonate 7-phosphate. Phosphoenolpyruvate + D-Erythrose 4-phosphate + H2O <=> 2-Dehydro-3-deoxy-D-arabino-heptonate 7-phosphate + Orthophosphate (R01826, EC 2.5.1.54). Catalysed by 3-deoxy-7-phosphoheptulonate synthase: aroF (ACFLKC_06855), aroF (ACFLKC_08785).
Step 2: 2-Dehydro-3-deoxy-D-arabino-heptonate 7-phosphate <=> 3-Dehydroquinate. Reaction R03083.
Step 3: 3-Dehydroquinate <=> 3-Dehydroshikimate. 3-Dehydroquinate <=> 3-Dehydroshikimate + H2O (R03084, EC 4.2.1.10). Catalysed by 3-dehydroquinate dehydratase II: aroQ (ACFLKC_08370).
Step 4: 3-Dehydroshikimate <=> Shikimate. Reaction R02413.
Step 5: Shikimate <=> Shikimate 3-phosphate. Reaction R02412.
Step 6: Shikimate 3-phosphate <=> 5-O-(1-Carboxyvinyl)-3-phosphoshikimate. Phosphoenolpyruvate + Shikimate 3-phosphate <=> Orthophosphate + 5-O-(1-Carboxyvinyl)-3-phosphoshikimate (R03460, EC 2.5.1.19). Catalysed by 3-phosphoshikimate 1-carboxyvinyltransferase: aroA (ACFLKC_06860).
Step 7: 5-O-(1-Carboxyvinyl)-3-phosphoshikimate <=> Chorismate. 5-O-(1-Carboxyvinyl)-3-phosphoshikimate <=> Chorismate + Orthophosphate (R01714, EC 4.2.3.5). Catalysed by chorismate synthase: aroC (ACFLKC_13725).

Glycine cleavage system (module M00621, partly present)
Step 1: Glycine + Lipoylprotein <=> [Protein]-S8-aminomethyldihydrolipoyllysine + CO2 (R03425, EC 1.4.4.2). Catalysed by glycine cleavage system P protein (glycine dehydrogenase) subunit 1: gcvPA (ACFLKC_03440).
Step 2: [Protein]-S8-aminomethyldihydrolipoyllysine + Tetrahydrofolate <=> Dihydrolipoylprotein + 5,10-Methylenetetrahydrofolate + Ammonia (R04125, EC 2.1.2.10). Catalysed by glycine cleavage system T protein (aminomethyltransferase): gcvT (ACFLKC_03430).
Step 3: Dihydrolipoylprotein <=> Lipoylprotein. Dihydrolipoylprotein + NAD+ <=> Lipoylprotein + NADH + H+ (R03815, EC 1.8.1.4). Catalysed by dihydrolipoyl dehydrogenase: lpdA.
Step 4: From the substrate of step 2: Glycine + Tetrahydrofolate <=> Ammonia + 5,10-Methylenetetrahydrofolate. Glycine + Tetrahydrofolate + NAD+ <=> 5,10-Methylenetetrahydrofolate + Ammonia + CO2 + NADH + H+ (R01221, EC 1.4.1.27). Catalysed by glycine cleavage system P protein (glycine dehydrogenase) subunit 1: gcvPA; dihydrolipoyl dehydrogenase: lpdA; glycine cleavage system T protein (aminomethyltransferase): gcvT; glycine cleavage system H protein: gcvH (ACFLKC_03435).

Siroheme biosynthesis, glutamyl-tRNA => siroheme (module M00846, partly present)
Step 1: L-Glutamyl-tRNA(Glu) <=> (S)-4-Amino-5-oxopentanoate. Reaction R04109.
Step 2: (S)-4-Amino-5-oxopentanoate <=> 5-Aminolevulinate. Reaction R02272.
Step 3: 5-Aminolevulinate <=> Porphobilinogen. 2 5-Aminolevulinate <=> Porphobilinogen + 2 H2O (R00036, EC 4.2.1.24). Catalysed by porphobilinogen synthase: hemB (ACFLKC_04325).
Step 4: Porphobilinogen <=> Hydroxymethylbilane. 4 Porphobilinogen + H2O <=> Hydroxymethylbilane + 4 Ammonia (R00084, EC 2.5.1.61). Catalysed by hydroxymethylbilane synthase: hemC (ACFLKC_04315).
Step 5: Hydroxymethylbilane <=> Uroporphyrinogen III. Hydroxymethylbilane <=> Uroporphyrinogen III + H2O (R03165, EC 4.2.1.75). Catalysed by uroporphyrinogen III methyltransferase / synthase: cobA (ACFLKC_04320).
Step 6: Uroporphyrinogen III <=> Precorrin 2. 2 S-Adenosyl-L-methionine + Uroporphyrinogen III <=> 2 S-Adenosyl-L-homocysteine + Precorrin 2 (R03194, EC 2.1.1.107). Catalysed by uroporphyrinogen III methyltransferase / synthase: cobA.
Step 7: Precorrin 2 <=> Sirohydrochlorin. Reaction R03947.
Step 8: Sirohydrochlorin <=> Siroheme. Reaction R02864.

Guanine ribonucleotide biosynthesis, IMP => GDP,GTP (module M00050, partly present)
Step 1: IMP <=> Xanthosine 5'-phosphate. Reaction R01130.
Step 2: Xanthosine 5'-phosphate <=> GMP. ATP + Xanthosine 5'-phosphate + Ammonia <=> AMP + Diphosphate + GMP (R01230, EC 6.3.5.2). Catalysed by GMP synthase (glutamine-hydrolysing): guaA (ACFLKC_15690). Alternatively: ATP + Xanthosine 5'-phosphate + L-Glutamine + H2O <=> AMP + Diphosphate + GMP + L-Glutamate (R01231, EC 6.3.5.2). Catalysed by GMP synthase (glutamine-hydrolysing): guaA.
Step 3: GMP <=> GDP. ATP + GMP <=> ADP + GDP (R00332, EC 2.7.4.8). Catalysed by guanylate kinase: gmk (ACFLKC_11310).
Step 4: GDP <=> GTP. Reaction R00330.

NAD biosynthesis, aspartate => quinolinate => NAD (module M00115, partly present)
Step 1: L-Aspartate <=> Iminoaspartate. Reaction R00481 or R07410 or R07407.
Step 2: Iminoaspartate <=> Quinolinate. Quinolinate + 2 H2O + Orthophosphate <=> Iminoaspartate + Glycerone phosphate (R04292, EC 2.5.1.72). Catalysed by quinolinate synthase: nadA (ACFLKC_06740).
Step 3: Quinolinate <=> Nicotinate D-ribonucleotide. Nicotinate D-ribonucleotide + Diphosphate + CO2 <=> Quinolinate + 5-Phospho-alpha-D-ribose 1-diphosphate (R03348, EC 2.4.2.19). Catalysed by nicotinate-nucleotide pyrophosphorylase (carboxylating): nadC (ACFLKC_06730).
Step 4: Nicotinate D-ribonucleotide <=> Deamino-NAD+. ATP + Nicotinate D-ribonucleotide <=> Diphosphate + Deamino-NAD+ (R03005, EC 2.7.7.18). Catalysed by nicotinate-nucleotide adenylyltransferase: nadD (ACFLKC_13570).
Step 5: Deamino-NAD+ <=> NAD+. Reaction R00189 or R00257.

Pantothenate biosynthesis, valine/L-aspartate => pantothenate (module M00119, partly present)
Step 1: L-Valine <=> 3-Methyl-2-oxobutanoic acid. Reaction R01214.
Step 2: 3-Methyl-2-oxobutanoic acid <=> 2-Dehydropantoate. 5,10-Methylenetetrahydrofolate + 3-Methyl-2-oxobutanoic acid + H2O <=> Tetrahydrofolate + 2-Dehydropantoate (R01226, EC 2.1.2.11). Catalysed by 3-methyl-2-oxobutanoate hydroxymethyltransferase: panB (ACFLKC_01980).
Step 3: 2-Dehydropantoate <=> (R)-Pantoate. Reaction R02472.
Step 4: New starting compound: L-Aspartate <=> beta-Alanine. L-Aspartate <=> beta-Alanine + CO2 (R00489, EC 4.1.1.11). Catalysed by aspartate 1-decarboxylase: panD (ACFLKC_01970).
Step 5: (R)-Pantoate + beta-Alanine <=> Pantothenate. ATP + (R)-Pantoate + beta-Alanine <=> AMP + Diphosphate + Pantothenate (R02473, EC 6.3.2.1). Catalysed by pantoate--beta-alanine ligase: panC (ACFLKC_01975).

Threonine biosynthesis, aspartate => homoserine => threonine (module M00018, partly present)
Step 1: L-Aspartate <=> 4-Phospho-L-aspartate. Reaction R00480.
Step 2: 4-Phospho-L-aspartate <=> L-Aspartate 4-semialdehyde. Reaction R02291 (ACFLKC_14905), as in step 2 of module M00016.
Step 3: L-Aspartate 4-semialdehyde <=> L-Homoserine. Reaction R01773 or R01775.
Step 4: L-Homoserine <=> O-Phospho-L-homoserine. ATP + L-Homoserine <=> ADP + O-Phospho-L-homoserine (R01771, EC 2.7.1.39). Catalysed by homoserine kinase: thrB (ACFLKC_10180).
Step 5: O-Phospho-L-homoserine <=> L-Threonine. O-Phospho-L-homoserine + H2O <=> L-Threonine + Orthophosphate (R01466, EC 4.2.3.1). Catalysed by threonine synthase: thrC (ACFLKC_10185).

Arginine biosynthesis, ornithine => arginine (module M00844, partly present)
Step 1: Carbamoyl phosphate + L-Ornithine <=> L-Citrulline. Carbamoyl phosphate + L-Ornithine <=> Orthophosphate + L-Citrulline (R01398, EC 2.1.3.3). Catalysed by ornithine carbamoyltransferase: argF (ACFLKC_11590).
Step 2: L-Citrulline + L-Aspartate <=> N-(L-Arginino)succinate. Reaction R01954.
Step 3: N-(L-Arginino)succinate <=> L-Arginine + Fumarate. N-(L-Arginino)succinate <=> Fumarate + L-Arginine (R01086, EC 4.3.2.1). Catalysed by argininosuccinate lyase: argH (ACFLKC_11945).

Further reactions
* Crotonoyl-CoA <=> (S)-3-Hydroxybutanoyl-CoA. (S)-3-Hydroxybutanoyl-CoA <=> Crotonoyl-CoA + H2O (R03026, EC 4.2.1.150). Catalysed by short-chain-enoyl-CoA hydratase: ACFLKC_15185.
* Acetyl-CoA <=> Malonyl-CoA. ATP + Acetyl-CoA + HCO3- <=> ADP + Orthophosphate + Malonyl-CoA (R00742, EC 6.4.1.2). Catalysed by acetyl-CoA carboxylase carboxyl transferase subunit beta: accD (ACFLKC_17485); acetyl-CoA carboxylase biotin carboxyl carrier protein: accB (ACFLKC_17500).
* Acetaldehyde <=> Acetyl-CoA. Acetaldehyde + CoA + NAD+ <=> Acetyl-CoA + NADH + H+ (R00228, EC 1.2.1.10). Catalysed by acetaldehyde dehydrogenase / alcohol dehydrogenase: adhE (ACFLKC_01520).
* Pyruvate <=> Phosphoenolpyruvate. ATP + Pyruvate + Orthophosphate <=> AMP + Phosphoenolpyruvate + Diphosphate (R00206, EC 2.7.9.1). Catalysed by pyruvate, orthophosphate dikinase: ppdK (ACFLKC_13360).
* 2-Oxoglutarate <=> L-Glutamate. L-Glutamate + NADP+ + H2O <=> 2-Oxoglutarate + Ammonia + NADPH + H+ (R00248, EC 1.4.1.13). Catalysed by glutamate synthase (NADPH) small chain: gltA (ACFLKC_10100).
* D-Fructose 1,6-bisphosphate <=> D-Fructose 6-phosphate. D-Fructose 1,6-bisphosphate + H2O <=> D-Fructose 6-phosphate + Orthophosphate (R00762, EC 3.1.3.11). Catalysed by fructose-1,6-bisphosphatase II: glpX (ACFLKC_11675).
* D-Erythrose 4-phosphate + Glycerone phosphate <=> Sedoheptulose 1,7-bisphosphate. Sedoheptulose 1,7-bisphosphate <=> Glycerone phosphate + D-Erythrose 4-phosphate (R01829, EC 4.1.2.13). Catalysed by fructose-bisphosphate aldolase, class II: fba.
* D-Ribose 5-phosphate <=> D-Ribulose 5-phosphate (R01056, EC 5.3.1.6). Catalysed by ribose 5-phosphate isomerase B: rpiB (ACFLKC_00520).
* 6-(Hydroxymethyl)-7,8-dihydropterin <=> 6-Hydroxymethyl-7,8-dihydropterin diphosphate. ATP + 6-(Hydroxymethyl)-7,8-dihydropterin <=> AMP + 6-Hydroxymethyl-7,8-dihydropterin diphosphate (R03503, EC 2.7.6.3). Catalysed by 2-amino-4-hydroxy-6-hydroxymethyldihydropteridine diphosphokinase: folK (ACFLKC_03975).
* 6-(Hydroxymethyl)-7,8-dihydropterin <=> Dihydropteroate. 6-(Hydroxymethyl)-7,8-dihydropterin + 4-Aminobenzoate <=> Dihydropteroate + H2O (R03066, EC 2.5.1.15). Catalysed by dihydropteroate synthase: folP (ACFLKC_03970).
* 6-Hydroxymethyl-7,8-dihydropterin diphosphate <=> Dihydropteroate. 6-Hydroxymethyl-7,8-dihydropterin diphosphate + 4-Aminobenzoate <=> Diphosphate + Dihydropteroate (R03067, EC 2.5.1.15). Catalysed by dihydropteroate synthase: folP.
* L-Methionine <=> S-Adenosyl-L-methionine. Orthophosphate + Diphosphate + S-Adenosyl-L-methionine <=> ATP + L-Methionine + H2O (R00177, EC 2.5.1.6). Catalysed by S-adenosylmethionine synthetase: metK (ACFLKC_00670).
* Cobalt-factor III <=> Cobalt-precorrin 4. S-Adenosyl-L-methionine + Cobalt-factor III + Reduced acceptor <=> S-Adenosyl-L-homocysteine + Cobalt-precorrin 4 + Acceptor (R11580, EC 2.1.1.272). Catalysed by precorrin-3B C17-methyltransferase / cobalt-factor III methyltransferase: cobJ (ACFLKC_04445).
* Cobalt-precorrin 4 <=> Cobalt-precorrin 5A. Cobalt-precorrin 4 + S-Adenosyl-L-methionine <=> Cobalt-precorrin 5A + S-Adenosyl-L-homocysteine (R05810, EC 2.1.1.271). Catalysed by precorrin-4/cobalt-precorrin-4 C11-methyltransferase: cobM (ACFLKC_04435).
* Cobalt-precorrin 5A <=> Cobalt-precorrin 5B. Cobalt-precorrin 5A + H2O <=> Cobalt-precorrin 5B + Acetaldehyde (R07772, EC 3.7.1.12). Catalysed by cobalt-precorrin 5A hydrolase: cbiG (ACFLKC_04440).
* Cobalt-precorrin 5B <=> Cobalt-precorrin 6. Cobalt-precorrin 5B + S-Adenosyl-L-methionine <=> Cobalt-precorrin 6 + S-Adenosyl-L-homocysteine (R07773, EC 2.1.1.195). Catalysed by cobalt-precorrin-5B (C1)-methyltransferase: cbiD (ACFLKC_04395).
* Cobalt-precorrin 7 <=> Cobalt-precorrin 8. Cobalt-precorrin 7 + S-Adenosyl-L-methionine <=> Cobalt-precorrin 8 + S-Adenosyl-L-homocysteine (R07775, EC 2.1.1.289). Catalysed by cobalt-precorrin-7 (C5)-methyltransferase: cbiE (ACFLKC_04400).
* Precorrin 3B <=> Precorrin 4. S-Adenosyl-L-methionine + Precorrin 3B <=> S-Adenosyl-L-homocysteine + Precorrin 4 (R05180, EC 2.1.1.131). Catalysed by precorrin-3B C17-methyltransferase / cobalt-factor III methyltransferase: cobJ.
* Precorrin 4 <=> Precorrin 5. S-Adenosyl-L-methionine + Precorrin 4 <=> S-Adenosyl-L-homocysteine + Precorrin 5 (R05181, EC 2.1.1.133). Catalysed by precorrin-4/cobalt-precorrin-4 C11-methyltransferase: cobM.
* Glycine <=> L-Serine. 5,10-Methylenetetrahydrofolate + Glycine + H2O <=> Tetrahydrofolate + L-Serine (R00945, EC 2.1.2.1). Catalysed by glycine hydroxymethyltransferase: glyA (ACFLKC_11600).
* L-Glutamate <=> L-Glutamyl-tRNA(Glu). tRNA(Glu) + L-Glutamate + ATP <=> L-Glutamyl-tRNA(Glu) + Diphosphate + AMP (R05578, EC 6.1.1.17). Catalysed by glutamyl-tRNA synthetase: gltX (ACFLKC_05220).
* Malonyl-[acp] methyl ester <=> 3-Ketoglutaryl-[acp] methyl ester. Malonyl-[acp] methyl ester + Malonyl-[acyl-carrier protein] <=> 3-Ketoglutaryl-[acp] methyl ester + CO2 + Acyl-carrier protein (R10115, EC 2.3.1.179). Catalysed by 3-oxoacyl-[acyl-carrier-protein] synthase II: fabF.
* 3-Ketoglutaryl-[acp] methyl ester <=> 3-Hydroxyglutaryl-[acp] methyl ester. 3-Ketoglutaryl-[acp] methyl ester + NADPH + H+ <=> 3-Hydroxyglutaryl-[acp] methyl ester + NADP+ (R10116, EC 1.1.1.100). Catalysed by 3-oxoacyl-[acyl-carrier protein] reductase: fabG.
* Glutaryl-[acp] methyl ester <=> 3-Ketopimeloyl-[acp] methyl ester. Glutaryl-[acp] methyl ester + Malonyl-[acyl-carrier protein] <=> 3-Ketopimeloyl-[acp] methyl ester + CO2 + Acyl-carrier protein (R10119, EC 2.3.1.179). Catalysed by 3-oxoacyl-[acyl-carrier-protein] synthase II: fabF.
* 3-Ketopimeloyl-[acp] methyl ester <=> 3-Hydroxypimeloyl-[acp] methyl ester. 3-Ketopimeloyl-[acp] methyl ester + NADPH + H+ <=> 3-Hydroxypimeloyl-[acp] methyl ester + NADP+ (R10120, EC 1.1.1.100). Catalysed by 3-oxoacyl-[acyl-carrier protein] reductase: fabG.
* 2,5-Diamino-6-(5-phospho-D-ribosylamino)pyrimidin-4(3H)-one <=> 5-Amino-6-(5'-phosphoribosylamino)uracil. 2,5-Diamino-6-(5-phospho-D-ribosylamino)pyrimidin-4(3H)-one + H2O <=> 5-Amino-6-(5'-phosphoribosylamino)uracil + Ammonia (R03459, EC 3.5.4.26). Catalysed by diaminohydroxyphosphoribosylaminopyrimidine deaminase / 5-amino-6-(5-phosphoribosylamino)uracil reductase: ribD (ACFLKC_13015).
* 5-Amino-6-(5'-phosphoribosylamino)uracil <=> 5-Amino-6-(5'-phospho-D-ribitylamino)uracil. 5-Amino-6-(5'-phospho-D-ribitylamino)uracil + NADP+ <=> 5-Amino-6-(5'-phosphoribosylamino)uracil + NADPH + H+ (R03458, EC 1.1.1.193). Catalysed by diaminohydroxyphosphoribosylaminopyrimidine deaminase / 5-amino-6-(5-phosphoribosylamino)uracil reductase: ribD.
* 5-Amino-6-(1-D-ribitylamino)uracil + L-3,4-Dihydroxybutan-2-one 4-phosphate <=> 6,7-Dimethyl-8-(D-ribityl)lumazine. 5-Amino-6-(1-D-ribitylamino)uracil + L-3,4-Dihydroxybutan-2-one 4-phosphate <=> 6,7-Dimethyl-8-(D-ribityl)lumazine + 2 H2O + Orthophosphate (R04457, EC 2.5.1.78). Catalysed by 6,7-dimethyl-8-ribityllumazine synthase: ribE (ACFLKC_13000).
* 6,7-Dimethyl-8-(D-ribityl)lumazine <=> Riboflavin. 2 6,7-Dimethyl-8-(D-ribityl)lumazine <=> Riboflavin + 5-Amino-6-(1-D-ribitylamino)uracil (R00066, EC 2.5.1.9). Catalysed by riboflavin synthase: ribE (ACFLKC_13010).
* Sulfur-carrier protein <=> Adenylyl-[sulfur-carrier protein]. Sulfur-carrier protein + ATP <=> Adenylyl-[sulfur-carrier protein] + Diphosphate (R07459, EC 2.7.7.73). Catalysed by sulfur carrier protein ThiS adenylyltransferase: thiF (ACFLKC_09570).
* L-Tyrosine <=> Iminoglycine. L-Tyrosine + S-Adenosyl-L-methionine + Reduced acceptor <=> Iminoglycine + 4-Cresol + 5'-Deoxyadenosine + L-Methionine + Acceptor (R10246, EC 4.1.99.19). Catalysed by 2-iminoacetate synthase: thiH (ACFLKC_09580), hydG (ACFLKC_17425).
* Aminoimidazole ribotide <=> 4-Amino-2-methyl-5-(phosphooxymethyl)pyrimidine. Aminoimidazole ribotide + S-Adenosyl-L-methionine <=> 4-Amino-2-methyl-5-(phosphooxymethyl)pyrimidine + 5'-Deoxyadenosine + L-Methionine + Formate + CO (R03472, EC 4.1.99.17). Catalysed by phosphomethylpyrimidine synthase: thiC (ACFLKC_13225).
* L-Homoserine <=> O-Succinyl-L-homoserine. Succinyl-CoA + L-Homoserine <=> CoA + O-Succinyl-L-homoserine (R01777, EC 2.3.1.46). Catalysed by homoserine O-succinyltransferase/O-acetyltransferase: metA (ACFLKC_08250).
* Anthraniloyl-CoA <=> 2-Methylquinolin-4-ol. Anthraniloyl-CoA + 2 Malonyl-CoA <=> 2-Methylquinolin-4-ol + 3 CO2 + 3 CoA (R12049, EC 2.3.1.-). Catalysed by acyl carrier protein: acpP (ACFLKC_11045), acpP (ACFLKC_17525).
* Pantetheine 4'-phosphate <=> Dephospho-CoA. ATP + Pantetheine 4'-phosphate <=> Diphosphate + Dephospho-CoA (R03035, EC 2.7.7.3). Catalysed by pantetheine-phosphate adenylyltransferase: coaD (ACFLKC_11205).
* Nitrogen <=> Ammonia. 16 ATP + Nitrogen + 8 Reduced ferredoxin + 8 H+ + 16 H2O <=> 16 Orthophosphate + 16 ADP + 8 Oxidized ferredoxin + 2 Ammonia + Hydrogen (R05185, EC 1.18.6.1). Catalysed by nitrogenase iron protein NifH: ACFLKC_03345.
* Acetyl phosphate <=> Acetyl-CoA. Acetyl-CoA + Orthophosphate <=> CoA + Acetyl phosphate (R00230, EC 2.3.1.8). Catalysed by phosphate acetyltransferase: pta (ACFLKC_11070); putative phosphotransacetylase: ACFLKC_09290.
* D-Glucose 1-phosphate <=> UDP-glucose. UTP + D-Glucose 1-phosphate <=> Diphosphate + UDP-glucose (R00289, EC 2.7.7.9). Catalysed by UTP--glucose-1-phosphate uridylyltransferase: galU (ACFLKC_14690).
* CO2 <=> CO. CO + H2O + 2 Oxidized ferredoxin <=> CO2 + 2 Reduced ferredoxin + 2 H+ (R07157, EC 1.2.7.4). Catalysed by anaerobic carbon-monoxide dehydrogenase catalytic subunit: cooS (ACFLKC_06215), cooS (ACFLKC_07405).
* 5,10-Methylenetetrahydrofolate <=> 5-Methyltetrahydrofolate. 5-Methyltetrahydrofolate + NAD+ <=> 5,10-Methylenetetrahydrofolate + NADH + H+ (R07168, EC 1.5.1.54). Catalysed by methylenetetrahydrofolate reductase (NADH): metF (ACFLKC_10240).
* Thiamin monophosphate <=> Thiamine. Thiamin monophosphate + H2O <=> Thiamine + Orthophosphate (R02135, EC 3.1.3.100). Catalysed by ribosome biogenesis GTPase / thiamine phosphate phosphatase: rsgA (ACFLKC_11255).
* Thiamine <=> Thiamin diphosphate. ATP + Thiamine <=> AMP + Thiamin diphosphate (R00619, EC 2.7.6.2). Catalysed by thiamine pyrophosphokinase: ACFLKC_11245.
* UDP-N-acetyl-alpha-D-glucosamine <=> UDP-2-acetamido-2,6-dideoxy-beta-L-arabino-hexos-4-ulose. UDP-N-acetyl-alpha-D-glucosamine <=> UDP-2-acetamido-2,6-dideoxy-beta-L-arabino-hexos-4-ulose + H2O (R09697, EC 4.2.1.115). Catalysed by UDP-N-acetylglucosamine 4,6-dehydratase: pseB (ACFLKC_12030).
* Carbamoyl phosphate <=> N-Carbamoyl-L-aspartate. Carbamoyl phosphate + L-Aspartate <=> Orthophosphate + N-Carbamoyl-L-aspartate (R01397, EC 2.1.3.2). Catalysed by aspartate carbamoyltransferase catalytic subunit: pyrB (ACFLKC_15380).
* Orotate + 5-Phospho-alpha-D-ribose 1-diphosphate <=> Orotidine 5'-phosphate. Orotidine 5'-phosphate + Diphosphate <=> Orotate + 5-Phospho-alpha-D-ribose 1-diphosphate (R01870, EC 2.4.2.10). Catalysed by orotate phosphoribosyltransferase: pyrE (ACFLKC_15350).
* Orotidine 5'-phosphate <=> UMP. Orotidine 5'-phosphate <=> UMP + CO2 (R00965, EC 4.1.1.23). Catalysed by orotidine-5'-phosphate decarboxylase: pyrF (ACFLKC_15365).
* Dethiobiotin <=> Biotin. Dethiobiotin + Sulfur donor + 2 S-Adenosyl-L-methionine + 2 e- + 2 H+ <=> Biotin + 2 L-Methionine + 2 5'-Deoxyadenosine (R01078, EC 2.8.1.6). Catalysed by biotin synthase: hydE (ACFLKC_17420).
* L-Threonine <=> 2-Oxobutanoate. L-Threonine <=> 2-Oxobutanoate + Ammonia (R00996, EC 4.3.1.19). Catalysed by threonine dehydratase: ilvA (ACFLKC_16930).
* 7,8-Dihydroneopterin 3'-triphosphate <=> 6-Pyruvoyltetrahydropterin. 7,8-Dihydroneopterin 3'-triphosphate <=> 6-Pyruvoyltetrahydropterin + Triphosphate (R04286, EC 4.2.3.12). Catalysed by 6-pyruvoyltetrahydropterin/6-carboxytetrahydropterin synthase: queD.
* dUMP <=> dTMP. 5,10-Methylenetetrahydrofolate + dUMP + NADPH + H+ <=> Tetrahydrofolate + dTMP + NADP+ (R06613, EC 2.1.1.148). Catalysed by thymidylate synthase (FAD): thyX (ACFLKC_16915).
* (2R)-O-Phospho-3-sulfolactate <=> (2R)-3-Sulfolactate. (2R)-O-Phospho-3-sulfolactate + H2O <=> (2R)-3-Sulfolactate + Orthophosphate (R05789, EC 3.1.3.71). Catalysed by 2-phosphosulfolactate phosphatase: ACFLKC_17275.
* GTP <=> (8S)-3',8-Cyclo-7,8-dihydroguanosine 5'-triphosphate. GTP + S-Adenosyl-L-methionine + Reduced acceptor <=> (8S)-3',8-Cyclo-7,8-dihydroguanosine 5'-triphosphate + 5'-Deoxyadenosine + L-Methionine + Acceptor (R09394, EC 4.1.99.22). Catalysed by GTP 3',8-cyclase: moaA (ACFLKC_08570).
* (8S)-3',8-Cyclo-7,8-dihydroguanosine 5'-triphosphate <=> Precursor Z. (8S)-3',8-Cyclo-7,8-dihydroguanosine 5'-triphosphate + H2O <=> Precursor Z + Diphosphate (R11372, EC 4.6.1.17). Catalysed by cyclic pyranopterin monophosphate synthase: moaC (ACFLKC_08565).
* Molybdopterin <=> Adenylated molybdopterin. ATP + Molybdopterin <=> Diphosphate + Adenylated molybdopterin (R09726, EC 2.7.7.75). Catalysed by molybdopterin adenylyltransferase: mog (ACFLKC_08580).
* L-Serine <=> Pyruvate. L-Serine <=> Pyruvate + Ammonia (R00220, EC 4.3.1.19). Catalysed by threonine dehydratase: ilvA.
* dTDP-glucose <=> dTDP-4-oxo-6-deoxy-D-glucose. dTDP-glucose <=> dTDP-4-oxo-6-deoxy-D-glucose + H2O (R06513, EC 4.2.1.46). Catalysed by dTDP-glucose 4,6-dehydratase: rfbB (ACFLKC_12045).
* UDP-2,3-diacetamido-2,3-dideoxy-alpha-D-glucuronate <=> UDP-2,3-diacetamido-2,3-dideoxy-alpha-D-mannuronate (R09600, EC 5.1.3.23). Catalysed by UDP-GlcNAc3NAcA epimerase: wecB (ACFLKC_14625).
* N6-(1,2-Dicarboxyethyl)-AMP <=> AMP. N6-(1,2-Dicarboxyethyl)-AMP <=> Fumarate + AMP (R01083, EC 4.3.2.2). Catalysed by adenylosuccinate lyase: purB.
* UMP <=> UDP. ATP + UMP <=> ADP + UDP (R00158, EC 2.7.4.22). Catalysed by uridylate kinase: pyrH (ACFLKC_10930).
* (S)-1-Pyrroline-5-carboxylate <=> L-Proline. L-Proline + NADP+ <=> (S)-1-Pyrroline-5-carboxylate + NADPH + H+ (R01251, EC 1.5.1.2). Catalysed by pyrroline-5-carboxylate reductase: proC (ACFLKC_15085).
* Sulfite <=> Hydrogen sulfide. Hydrogen sulfide + 3 NADP+ + 3 H2O <=> Sulfite + 3 NADPH + 3 H+ (R00858, EC 1.8.1.2). Catalysed by anaerobic sulfite reductase subunit C: asrC (ACFLKC_04495); anaerobic sulfite reductase subunit A: asrA (ACFLKC_04485); anaerobic sulfite reductase subunit B: asrB (ACFLKC_04490).
* (S)-1-Pyrroline-5-carboxylate <=> L-Proline. L-Proline + NAD+ <=> (S)-1-Pyrroline-5-carboxylate + NADH + H+ (R01248, EC 1.5.1.2). Catalysed by pyrroline-5-carboxylate reductase: proC.
* GMP <=> Guanosine. GMP + H2O <=> Guanosine + Orthophosphate (R01227, EC 3.1.3.5). Catalysed by 5'/3'-nucleotidase: surE.
* 5-(2-Hydroxyethyl)-4-methylthiazole <=> 4-Methyl-5-(2-phosphooxyethyl)thiazole. ATP + 5-(2-Hydroxyethyl)-4-methylthiazole <=> ADP + 4-Methyl-5-(2-phosphooxyethyl)thiazole (R04448, EC 2.7.1.50). Catalysed by hydroxyethylthiazole kinase: thiM (ACFLKC_02095).
* Chorismate <=> Prephenate (R01715, EC 5.4.99.5). Catalysed by chorismate mutase: aroH (ACFLKC_07735); chorismate mutase: ACFLKC_13695.
* L-Ornithine <=> D-Ornithine (R00672, EC 5.1.1.12). Catalysed by ornithine racemase: orr (ACFLKC_08815).
* UDP-glucuronate <=> UDP-D-xylose. UDP-glucuronate <=> UDP-D-xylose + CO2 (R01384, EC 4.1.1.35). Catalysed by UDP-glucuronate decarboxylase: ACFLKC_04960.
* UDP-glucuronate <=> UDP-D-galacturonate (R01385, EC 5.1.3.6). Catalysed by UDP-glucuronate 4-epimerase: ACFLKC_04955.
* UDP-N-acetyl-alpha-D-glucosamine <=> UDP-N-acetyl-D-mannosamine (R00420, EC 5.1.3.14). Catalysed by UDP-N-acetylglucosamine 2-epimerase (non-hydrolysing): wecB (ACFLKC_00555).
* Ubiquinone + NADH + H+ => Ubiquinol + NAD+. Ubiquinone + NADH + H+ + 4 H+ <=> Ubiquinol + NAD+ + 4 H+ (R11945, EC 7.1.1.2). Catalysed by NADH-quinone oxidoreductase subunit E: nuoE (ACFLKC_07885).
* D-Ribose 5-phosphate + D-Glyceraldehyde 3-phosphate + L-Glutamine <=> Pyridoxal phosphate. D-Ribose 5-phosphate + D-Glyceraldehyde 3-phosphate + L-Glutamine <=> Pyridoxal phosphate + L-Glutamate + 3 H2O + Orthophosphate (R10089, EC 4.3.3.6). Catalysed by pyridoxal 5'-phosphate synthase pdxS subunit: pdxS (ACFLKC_12440).
* 2-Oxoadipate <=> Glutaryl-CoA. 2-Oxoadipate + CoA + NAD+ <=> Glutaryl-CoA + CO2 + NADH + H+ (R01933, EC 1.2.1.-). Catalysed by dihydrolipoyl dehydrogenase: lpdA.
* Malonyl-[acyl-carrier protein] + Hexadecanoyl-[acp] <=> 3-Oxostearoyl-[acp]. Hexadecanoyl-[acp] + Malonyl-[acyl-carrier protein] <=> 3-Oxostearoyl-[acp] + Acyl-carrier protein + CO2 (R07762, EC 2.3.1.179). Catalysed by 3-oxoacyl-[acyl-carrier-protein] synthase II: fabF.
* 3-Oxostearoyl-[acp] <=> (3R)-3-Hydroxyoctadecanoyl-[acyl-carrier protein]. 3-Oxostearoyl-[acp] + NADPH + H+ <=> (3R)-3-Hydroxyoctadecanoyl-[acyl-carrier protein] + NADP+ (R07763, EC 1.1.1.100). Catalysed by 3-oxoacyl-[acyl-carrier protein] reductase: fabG.
* Octanoic acid <=> [Lipoyl-carrier protein E2]-N6-octanoyl-L-lysine. ATP + Octanoic acid + Lipoyl-carrier protein E2 <=> [Lipoyl-carrier protein E2]-N6-octanoyl-L-lysine + AMP + Diphosphate (R12429, EC 6.3.1.20). Catalysed by lipoate---protein ligase: ACFLKC_03455.
